Model Exported from COBRA Toolbox (hongzhonglu/yeast_GEM_multi_omics_analysis): Methylglyoxal metabolism
Organism: Saccharomyces cerevisiae S288C
6 reactions and 6 genes.

reaction | equation | compartment | EC | gene rule | PMID
Putative aryl-alcohol dehydrogenase AAD3 (EC 1.1.1.-) | NAD + 3-chlorobenzyl alcohol ⇌ H+ + NADH + 3-chlorobenzaldehyde | cytoplasm | - | AAD3 or AAD4 or AAD10 or AAD14 or AAD15 or YPL088W | -
Putative aryl-alcohol dehydrogenase AAD3 (EC 1.1.1.-) | NAD + 3-hydroxybenzyl alcohol ⇌ H+ + NADH + 3-hydroxybenzaldehyde | cytoplasm | - | AAD3 or AAD4 or AAD10 or AAD14 or AAD15 or YPL088W | -
Putative aryl-alcohol dehydrogenase AAD3 (EC 1.1.1.-) | NAD + 3-methylbenzyl alcohol ⇌ H+ + NADH + 3-methylbenzaldehyde | cytoplasm | - | AAD3 or AAD4 or AAD10 or AAD14 or AAD15 or YPL088W | -
Putative aryl-alcohol dehydrogenase AAD3 (EC 1.1.1.-) | NAD + 4-isopropylbenzyl alcohol ⇌ H+ + NADH + p-cumic aldehyde | cytoplasm | - | AAD3 or AAD4 or AAD10 or AAD14 or AAD15 or YPL088W | -
Putative aryl-alcohol dehydrogenase AAD3 (EC 1.1.1.-) | NAD + 4-methylbenzyl alcohol ⇌ H+ + NADH + 4-methylbenzaldehyde | cytoplasm | - | AAD3 or AAD4 or AAD10 or AAD14 or AAD15 or YPL088W | -
Benzyl alcohol:NAD+ oxidoreductase | NAD + benzyl alcohol ⇌ H+ + NADH + benzaldehyde | cytoplasm | - | AAD3 or AAD4 or AAD10 or AAD14 or AAD15 or YPL088W | -

Genes: AAD3, AAD4, AAD10, AAD14, AAD15, YPL088W